Metabolic pathways - Hyalella azteca (part 9 of 10)
KEGG pathway hazt01100
Organism: Hyalella azteca (Eukaryotes > Animals > other Arthropods > Crustaceans)
The steps and any description are KEGG's general ones. This genome's genes are matched to them by orthology.

Further reactions:
* Glutathione <=> (5-L-Glutamyl)-L-amino acid. Glutathione + L-Amino acid <=> Cys-Gly + (5-L-Glutamyl)-L-amino acid (R01262, EC 2.3.2.2). Catalysed by gamma-glutamyltranspeptidase / glutathione hydrolase: 108669571; gamma-glutamyltranspeptidase / glutathione hydrolase / leukotriene-C4 hydrolase: 108677861, 108681080.
* (5-L-Glutamyl)-L-amino acid <=> 5-Oxoproline. (5-L-Glutamyl)-L-amino acid <=> 5-Oxoproline + L-Amino acid (R03749, EC 4.3.2.9). Catalysed by gamma-glutamylcyclotransferase: 108674748.
* Glutathione <=> R-S-Glutathione. RX + Glutathione <=> Halide + R-S-Glutathione (R03522, EC 2.5.1.18). Catalysed by glutathione S-transferase: 108665200, 108665268, 108667587, 108668643, 108669267, 108670399, 108670586, 108670587, 108670775, 108670830, 108673626, 108673633, 108673798, 108675228, 108675229, 108676504, 108677716, 108677788, 108677804, 108678305, 108678913, 108679638, 108679639, 108679833, 108682738, 108682771, 108682792.
* R-S-Glutathione <=> R-S-Cysteinylglycine. R-S-Glutathione + H2O <=> R-S-Cysteinylglycine + L-Glutamate (R03916, EC 2.3.2.2). Catalysed by gamma-glutamyltranspeptidase / glutathione hydrolase: 108669571; gamma-glutamyltranspeptidase / glutathione hydrolase / leukotriene-C4 hydrolase: 108677861, 108681080.
* R-S-Cysteinylglycine <=> S-Substituted L-cysteine. R-S-Cysteinylglycine + H2O <=> S-Substituted L-cysteine + Glycine (R04951, EC 3.4.11.1, 3.4.11.2). Catalysed by leucyl aminopeptidase: Dip-B; aminopeptidase N: 108669279, 108673077, 108675598, superdeath, 108676265, 108676266, 108676267, 108676268, 108676269, 108676742, 108680832; cytosol aminopeptidase: 108670151.
* S-Substituted L-cysteine <=> S-Substituted N-acetyl-L-cysteine. Acetyl-CoA + S-Substituted L-cysteine <=> CoA + S-Substituted N-acetyl-L-cysteine (R04950, EC 2.3.1.80). Catalysed by N-acetyltransferase 8: 108672794.
* Glutathione <=> 5-Oxoproline + Cys-Gly. Glutathione <=> Cys-Gly + 5-Oxoproline (R11861, EC 4.3.2.7). Catalysed by glutathione-specific gamma-glutamylcyclotransferase: 108669193, 108672334.
* Glutathione disulfide <=> Glutathione. Hydrogen peroxide + 2 Glutathione <=> Glutathione disulfide + 2 H2O (R00274, EC 1.11.1.9). Catalysed by glutathione peroxidase: 108671755, 108672935, 108674090, 108681150.
* Glutathione disulfide <=> Glutathione. Lipid hydroperoxide + 2 Glutathione <=> Lipid + Glutathione disulfide + 2 H2O (R03167, EC 1.11.1.12). Catalysed by phospholipid-hydroperoxide glutathione peroxidase: Gtpx (108680142).
* Glutathione disulfide <=> Glutathione. 2 Glutathione + ROOH <=> Glutathione disulfide + H2O + ROH (R12578, EC 1.11.1.27). Catalysed by peroxiredoxin 6: Prx6a.
* Lc4Cer <=> IV2Fuc-Lc4Cer. GDP-L-fucose + Lc4Cer <=> GDP + IV2Fuc-Lc4Cer (R06156, EC 2.4.1.69). Catalysed by galactoside 2-L-fucosyltransferase 1/2: 108673714, 108674749, 108674892, 108675421, 108676677, 108677708, 108678420, 108680766, 108682691.
* (Gal)3 (Glc)1 (GlcNAc)1 (Cer)1 <=> Type IB glycolipid. GDP-L-fucose + G00038 <=> GDP + Type IB glycolipid (R06170, EC 2.4.1.69). Catalysed by galactoside 2-L-fucosyltransferase 1/2: 108673714, 108674749, 108674892, 108675421, 108676677, 108677708, 108678420, 108680766, 108682691.
* nLc5Cer <=> nLc6Cer. UDP-D-galactose + nLc5Cer <=> UDP + nLc6Cer (R06033, EC 2.4.1.-). Catalysed by beta-1,4-galactosyltransferase 3: 108681315.
* IV3Gala-nLc4-Cer <=> Type II B antigen. GDP-L-fucose + IV3Gala-nLc4-Cer <=> GDP + Type II B antigen (R06027, EC 2.4.1.-). Catalysed by galactoside 2-L-fucosyltransferase 1/2: 108673714, 108674749, 108674892, 108675421, 108676677, 108677708, 108678420, 108680766, 108682691.
* Paragloboside <=> IV2Fuc-nLc4Cer. GDP-L-fucose + Paragloboside <=> GDP + IV2Fuc-nLc4Cer (R06024, EC 2.4.1.69). Catalysed by galactoside 2-L-fucosyltransferase 1/2: 108673714, 108674749, 108674892, 108675421, 108676677, 108677708, 108678420, 108680766, 108682691.
* Paragloboside <=> IV4Gala-nLc4-Cer. UDP-D-galactose + Paragloboside <=> UDP + IV4Gala-nLc4-Cer (R11375, EC 2.4.1.228). Catalysed by lactosylceramide 4-alpha-galactosyltransferase: 108665092, 108668098, 108668121, 108673948, 108674159, 108681331, 108682791.
* Dolichyl diphosphate <=> Dolichyl phosphate. Dolichyl diphosphate + H2O <=> Dolichyl phosphate + Orthophosphate (R01004, EC 3.6.1.43). Catalysed by dolichyldiphosphatase: 108664691.
* Peptide <=> L-Proline. Peptide + H2O <=> L-Proline + Peptide (R00135, EC 3.4.11.5). Catalysed by cytosol aminopeptidase: 108670151.
* P1,P3-Bis(5'-adenosyl) triphosphate <=> ADP. P1,P3-Bis(5'-adenosyl) triphosphate + H2O <=> ADP + AMP (R00187, EC 3.6.1.29). Catalysed by ectonucleotide pyrophosphatase/phosphodiesterase family member 4: 108681409.
* 4-Hydroxy-2-oxoglutarate <=> Glyoxylate. 4-Hydroxy-2-oxoglutarate <=> Pyruvate + Glyoxylate (R00470, EC 4.1.3.16). Catalysed by 4-hydroxy-2-oxoglutarate aldolase: 108672513.
* L-Asparagine <=> L-Aspartate. L-Asparagine + H2O <=> L-Aspartate + Ammonia (R00485, EC 3.5.1.1). Catalysed by L-asparaginase / beta-aspartyl-peptidase: 108668215.
* IDP <=> IMP. IDP + H2O <=> IMP + Orthophosphate (R00961, EC 3.6.1.6, 3.6.1.64). Catalysed by ectonucleoside triphosphate diphosphohydrolase 5/6: NTPase; soluble calcium-activated nucleotidase 1: 108664585; U8 snoRNA-decapping enzyme: 108673432.
* ITP <=> IMP. ITP + H2O <=> IMP + Diphosphate (R00720, EC 3.6.1.66). Catalysed by XTP/dITP diphosphohydrolase: 108675255.
* ITP <=> IDP. ATP + IDP <=> ADP + ITP (R00722, EC 2.7.4.6). Catalysed by nucleoside-diphosphate kinase: 108668178, 108681112.
* Ethanol <=> Acetaldehyde. Ethanol + NADP+ <=> Acetaldehyde + NADPH + H+ (R00746, EC 1.1.1.2). Catalysed by alcohol dehydrogenase (NADP+): 108679634, 108683135.
* Ethanol <=> Acetaldehyde. Ethanol + NAD+ <=> Acetaldehyde + NADH + H+ (R00754, EC 1.1.1.1). Catalysed by S-(hydroxymethyl)glutathione dehydrogenase / alcohol dehydrogenase: Fdh, 108683167, 108683168.
* D-Sorbitol <=> D-Fructose. D-Sorbitol + NAD+ <=> D-Fructose + NADH + H+ (R00875, EC 1.1.1.14). Catalysed by L-iditol 2-dehydrogenase: 108671646, 108671649, 108671651.
* P1,P4-Bis(5'-uridyl) tetraphosphate <=> UTP. P1,P4-Bis(5'-uridyl) tetraphosphate + H2O <=> UTP + UMP (R00969, EC 3.6.1.17). Catalysed by bis(5'-nucleosidyl)-tetraphosphatase: Apf.
* Dolichyl phosphate D-mannose <=> GDP-mannose + Dolichyl phosphate. GDP-mannose + Dolichyl phosphate <=> GDP + Dolichyl phosphate D-mannose (R01009, EC 2.4.1.83). Catalysed by dolichol-phosphate mannosyltransferase: Dpm1 (108668797); dolichol-phosphate mannosyltransferase subunit 3: Dpm3 (108672777).
* D-Ribose <=> D-Ribose 5-phosphate. ATP + D-Ribose <=> ADP + D-Ribose 5-phosphate (R01051, EC 2.7.1.15). Catalysed by ribokinase: 108670805.
* ADP-ribose <=> D-Ribose 5-phosphate. ADP-ribose + H2O <=> AMP + D-Ribose 5-phosphate (R01054, EC 3.6.1.13). Catalysed by ADP-ribose diphosphatase: 108674747.
* Histamine <=> L-Histidine. L-Histidine <=> Histamine + CO2 (R01167, EC 4.1.1.22). Catalysed by histidine decarboxylase: Hdc (108677699).
* P1,P4-Bis(5'-guanosyl) tetraphosphate <=> GTP. P1,P4-Bis(5'-guanosyl) tetraphosphate + H2O <=> GTP + GMP (R01232, EC 3.6.1.17). Catalysed by bis(5'-nucleosidyl)-tetraphosphatase: Apf.
* 2-Oxosuccinamate <=> Oxaloacetate. 2-Oxosuccinamate + H2O <=> Oxaloacetate + Ammonia (R00348, EC 3.5.1.3). Catalysed by omega-amidase: 108680476.
* Acyl-[acyl-carrier protein] <=> trans-2,3-Dehydroacyl-[acyl-carrier protein]. Acyl-[acyl-carrier protein] + NADP+ <=> trans-2,3-Dehydroacyl-[acyl-carrier protein] + NADPH + H+ (R01404, EC 1.3.1.-). Catalysed by mitochondrial enoyl-[acyl-carrier protein] reductase / trans-2-enoyl-CoA reductase: 108668091.
* D-Xylose <=> D-Xylonolactone. D-Xylose + NADP+ <=> D-Xylonolactone + NADPH + H+ (R01430, EC 1.1.1.179). Catalysed by dihydrodiol dehydrogenase / D-xylose 1-dehydrogenase (NADP): 108682626.
* D-Xylose <=> Xylitol. Xylitol + NADP+ <=> D-Xylose + NADPH + H+ (R01431, EC 1.1.1.21). Catalysed by aldehyde reductase: 108668888, 108679633.
* D-Xylose <=> D-Xylulose (R01432, EC 5.3.1.5). Catalysed by xylose isomerase: 108677132, 108681393.
* Cob(I)alamin <=> Cobamide coenzyme. ATP + Cob(I)alamin <=> Triphosphate + Cobamide coenzyme (R01492, EC 2.5.1.17). Catalysed by cob(I)alamin adenosyltransferase: 108673385.
* Deoxycytidine <=> dCMP. dCMP + H2O <=> Deoxycytidine + Orthophosphate (R01664, EC 3.1.3.5, 3.1.3.89). Catalysed by 5'-nucleotidase: Nt5b, 108678790; 5'-deoxynucleotidase: 108675136; 5'-nucleotidase: 108664799.
* Deoxycytidine <=> dCMP. ATP + Deoxycytidine <=> ADP + dCMP (R01666, EC 2.7.1.145). Catalysed by deoxynucleoside kinase: 108665785.
* Butanoic acid <=> Butanoyl-CoA. ATP + Butanoic acid + CoA <=> AMP + Diphosphate + Butanoyl-CoA (R01176, EC 6.2.1.2). Catalysed by medium-chain acyl-CoA synthetase: 108681226.
* Pyridoxal <=> Pyridoxamine. Pyridoxamine + H2O + Oxygen <=> Pyridoxal + Ammonia + Hydrogen peroxide (R01710, EC 1.4.3.5). Catalysed by pyridoxamine 5'-phosphate oxidase: 108672074.
* Pyridoxal <=> Pyridoxine. Pyridoxine + Oxygen <=> Pyridoxal + Hydrogen peroxide (R01711, EC 1.4.3.5). Catalysed by pyridoxamine 5'-phosphate oxidase: 108672074.
* (R)-S-Lactoylglutathione <=> (R)-Lactate. (R)-S-Lactoylglutathione + H2O <=> Glutathione + (R)-Lactate (R01736, EC 3.1.2.6). Catalysed by hydroxyacylglutathione hydrolase: tzn (108665933).
* D-Sorbitol <=> alpha-D-Glucose. D-Sorbitol + NADP+ <=> alpha-D-Glucose + NADPH + H+ (R01787, EC 1.1.1.21). Catalysed by aldehyde reductase: 108668888, 108679633.
* Sedoheptulose <=> Sedoheptulose 7-phosphate. ATP + Sedoheptulose <=> ADP + Sedoheptulose 7-phosphate (R01844, EC 2.7.1.14). Catalysed by sedoheptulokinase: 108666485.
* D-Glucosamine <=> D-Glucosamine 6-phosphate. ATP + D-Glucosamine <=> ADP + D-Glucosamine 6-phosphate (R01961, EC 2.7.1.1). Catalysed by hexokinase: Hex-A, 108680473.
* Imidazole-4-acetaldehyde <=> Imidazole-4-acetate. Imidazole-4-acetaldehyde + NAD+ + H2O <=> Imidazole-4-acetate + NADH + H+ (R04065, EC 1.2.1.3). Catalysed by aldehyde dehydrogenase (NAD+): 108667391, Aldh, 108680353; aldehyde dehydrogenase family 9 member A1: 108664939; aldehyde dehydrogenase family 7 member A1: Aldh7A1.
* N-Methylhistamine <=> Methylimidazole acetaldehyde. N-Methylhistamine + H2O + Oxygen <=> Methylimidazole acetaldehyde + Ammonia + Hydrogen peroxide (R04674, EC 1.4.3.4). Catalysed by monoamine oxidase: shps.
* Methylimidazole acetaldehyde <=> Methylimidazoleacetic acid. Methylimidazole acetaldehyde + NAD+ + H2O <=> Methylimidazoleacetic acid + NADH + H+ (R04996, EC 1.2.1.5). Catalysed by aldehyde dehydrogenase (NAD(P)+): Aldh-III.
* 5alpha-Pregnane-3,20-dione <=> Progesterone. 5alpha-Pregnane-3,20-dione + NADP+ <=> Progesterone + NADPH + H+ (R02208, EC 1.3.1.22). Catalysed by 3-oxo-5-alpha-steroid 4-dehydrogenase 1: 108681312; 3-oxo-5-alpha-steroid 4-dehydrogenase 3 / polyprenol reductase: 108669253.
* Prostaglandin H2 <=> Prostaglandin G2. Prostaglandin H2 + Acceptor + H2O <=> Prostaglandin G2 + Reduced acceptor (R00073, EC 1.14.99.1). Catalysed by prostaglandin-endoperoxide synthase 2: 108668991.
* Prostaglandin G2 <=> Arachidonate. Arachidonate + 2 Oxygen <=> Prostaglandin G2 (R01590, EC 1.14.99.1). Catalysed by prostaglandin-endoperoxide synthase 2: 108668991.
* Arachidonate <=> Phosphatidylcholine. Phosphatidylcholine + H2O <=> 1-Acyl-sn-glycero-3-phosphocholine + Arachidonate (R01317, EC 3.1.1.4). Catalysed by secretory phospholipase A2: 108677642, GXIVsPLA2; cytosolic phospholipase A2: 108668978; calcium-independent phospholipase A2: iPLA2-VIA.
* 12(S)-HPETE <=> Hepoxilin A3 (R07039, EC 5.4.4.7). Catalysed by hydroperoxy icosatetraenoate dehydratase/isomerase: 108675024.
* 12(S)-HPETE <=> Hepoxilin B3 (R07040, EC 5.4.4.7). Catalysed by hydroperoxy icosatetraenoate dehydratase/isomerase: 108675024.
* Arachidonate <=> 14,15-EET. Arachidonate + Oxygen + NADPH + H+ <=> 14,15-EET + NADP+ + H2O (R07048, EC 1.14.14.1). Catalysed by cytochrome P450 family 2 subfamily B: 108665744, 108667155, 108682011; cytochrome P450 family 2 subfamily C: 108665260; cytochrome P450 family 2 subfamily J: 108665745, 108667157, 108667158, 108674876, 108676835.
* Arachidonate <=> 11,12-EET. Arachidonate + Oxygen + NADPH + H+ <=> 11,12-EET + NADP+ + H2O (R07050, EC 1.14.14.1). Catalysed by cytochrome P450 family 2 subfamily B: 108665744, 108667155, 108682011; cytochrome P450 family 2 subfamily C: 108665260; cytochrome P450 family 2 subfamily J: 108665745, 108667157, 108667158, 108674876, 108676835.
* Arachidonate <=> 8,9-EET. Arachidonate + Oxygen + NADPH + H+ <=> 8,9-EET + NADP+ + H2O (R07051, EC 1.14.14.1). Catalysed by cytochrome P450 family 2 subfamily B: 108665744, 108667155, 108682011; cytochrome P450 family 2 subfamily C: 108665260; cytochrome P450 family 2 subfamily J: 108665745, 108667157, 108667158, 108674876, 108676835.
* Arachidonate <=> 5,6-EET. Arachidonate + Oxygen + NADPH + H+ <=> 5,6-EET + NADP+ + H2O (R07052, EC 1.14.14.1). Catalysed by cytochrome P450 family 2 subfamily B: 108665744, 108667155, 108682011; cytochrome P450 family 2 subfamily C: 108665260; cytochrome P450 family 2 subfamily J: 108665745, 108667157, 108667158, 108674876, 108676835.
* Thromboxane A2 <=> Prostaglandin H2. Prostaglandin H2 <=> Thromboxane A2 (R02268, EC 5.3.99.5). Catalysed by thromboxane-A synthase: 108679136.
* Nicotinamide-beta-riboside <=> Nicotinamide. Nicotinamide-beta-riboside + Orthophosphate <=> Nicotinamide + alpha-D-Ribose 1-phosphate (R02294, EC 2.4.2.1). Catalysed by purine-nucleoside phosphorylase: 108668894.
* Nicotinamide-beta-riboside <=> Nicotinamide D-ribonucleotide. Nicotinamide D-ribonucleotide + H2O <=> Nicotinamide-beta-riboside + Orthophosphate (R02323, EC 3.1.3.5). Catalysed by 5'-nucleotidase: Nt5b, 108678790; 5'-nucleotidase: 108664799.
* Nicotinamide D-ribonucleotide <=> NAD+. NAD+ + H2O <=> AMP + Nicotinamide D-ribonucleotide (R00103, EC 3.6.1.22, 3.6.1.9). Catalysed by ectonucleotide pyrophosphatase/phosphodiesterase family member 1/3: 108668951, 108679668, 108681778; NAD+ diphosphatase: 108674237.
* Nicotinamide D-ribonucleotide <=> NAD+. ATP + Nicotinamide D-ribonucleotide <=> Diphosphate + NAD+ (R00137, EC 2.7.7.1, 2.7.7.18). Catalysed by nicotinamide mononucleotide adenylyltransferase: Nmnat.
* Nicotinamide-beta-riboside <=> Nicotinamide D-ribonucleotide. ATP + Nicotinamide-beta-riboside <=> ADP + Nicotinamide D-ribonucleotide (R02324, EC 2.7.1.22). Catalysed by nicotinamide/nicotinate riboside kinase: 108681441.
* Bilirubin <=> Bilirubin beta-diglucuronide. 2 UDP-glucuronate + Bilirubin <=> 2 UDP + Bilirubin beta-diglucuronide (R02389, EC 2.4.1.17). Catalysed by glucuronosyltransferase: 108666244, 108667325, 108667493, 108668921, 108669344, 108670180, 108671091, 108675195, 108675455, 108675648, 108676793, 108681093, 108682314, 108682499, 108682500, 108682502.
* Bilirubin <=> Biliverdin. Bilirubin + NAD+ <=> Biliverdin + NADH + H+ (R02391, EC 1.3.1.24). Catalysed by biliverdin reductase / flavin reductase: 108664641.
* Bilirubin <=> Biliverdin. Bilirubin + NADP+ <=> Biliverdin + NADPH + H+ (R02393, EC 1.3.1.24). Catalysed by biliverdin reductase / flavin reductase: 108664641.
* Cysteamine <=> Hypotaurine. Cysteamine + Oxygen <=> Hypotaurine (R02467, EC 1.13.11.19). Catalysed by cysteamine dioxygenase: 108674529.
* Deoxycytidine <=> Deoxyuridine. Deoxycytidine + H2O <=> Deoxyuridine + Ammonia (R02485, EC 3.5.4.5). Catalysed by cytidine deaminase: 108680374.
* Deoxyuridine <=> dUMP. ATP + Deoxyuridine <=> ADP + dUMP (R02099, EC 2.7.1.145, 2.7.1.21). Catalysed by thymidine kinase: 108664555, 108679578; deoxynucleoside kinase: 108665785.
* Deoxyuridine <=> dUMP. dUMP + H2O <=> Deoxyuridine + Orthophosphate (R02102, EC 3.1.3.5, 3.1.3.89). Catalysed by 5'-nucleotidase: Nt5b, 108678790; 5'-deoxynucleotidase: 108675136; 5'-nucleotidase: 108664799.
* Deoxyuridine <=> Uracil. Deoxyuridine + Orthophosphate <=> Uracil + 2-Deoxy-D-ribose 1-phosphate (R02484, EC 2.4.2.3, 2.4.2.4, 2.4.2.1). Catalysed by uridine phosphorylase: 108672457; thymidine phosphorylase: 108672343; purine-nucleoside phosphorylase: 108668894.
* Cinnamoyl-CoA <=> trans-Cinnamate. ATP + trans-Cinnamate + CoA <=> AMP + Diphosphate + Cinnamoyl-CoA (R02255, EC 6.2.1.12). Catalysed by 4-coumarate--CoA ligase: 108672317, 108675871, 108679364, 108679367, 108681304, 108682378.
* (R)-Lactaldehyde <=> Methylglyoxal. (R)-Lactaldehyde + NAD+ <=> Methylglyoxal + NADH + H+ (R02527, EC 1.1.1.79). Catalysed by glyoxylate/hydroxypyruvate reductase: 108666279, 108666285, 108678884.
* (R)-S-Lactoylglutathione <=> Methylglyoxal. (R)-S-Lactoylglutathione <=> Glutathione + Methylglyoxal (R02530, EC 4.4.1.5). Catalysed by lactoylglutathione lyase: Glo1 (108670637).
* Prostaglandin F2alpha <=> Prostaglandin E2. Prostaglandin F2alpha + NADP+ <=> Prostaglandin E2 + NADPH + H+ (R02581, EC 1.1.1.184, 1.1.1.189). Catalysed by carbonyl reductase 1: 108670470; carbonyl reductase 3: 108670465, 108670466, 108670469.
* Prostaglandin E2 <=> Prostaglandin H2. Prostaglandin H2 <=> Prostaglandin E2 (R02265, EC 5.3.99.3). Catalysed by microsomal prostaglandin-E synthase 2: Su(P) (108669391); cytosolic prostaglandin-E synthase: p23 (108674826).
* N-Trimethyl-2-aminoethylphosphonate <=> CMP-N-trimethyl-2-aminoethylphosphonate. CTP + N-Trimethyl-2-aminoethylphosphonate <=> Diphosphate + CMP-N-trimethyl-2-aminoethylphosphonate (R02590, EC 2.7.7.15). Catalysed by choline-phosphate cytidylyltransferase: Pcyt2.
* beta-D-Fructose 2,6-bisphosphate <=> beta-D-Fructose 6-phosphate. beta-D-Fructose 2,6-bisphosphate + H2O <=> beta-D-Fructose 6-phosphate + Orthophosphate (R02731, EC 3.1.3.46). Catalysed by fructose-2,6-bisphosphatase: 108671894.
* beta-D-Fructose 6-phosphate <=> alpha-D-Glucose 6-phosphate. alpha-D-Glucose 6-phosphate <=> beta-D-Fructose 6-phosphate (R02740, EC 5.3.1.9). Catalysed by glucose-6-phosphate isomerase: Pgi.
* 2-Deoxy-D-ribose 1-phosphate <=> 2-Deoxy-D-ribose 5-phosphate (R02749, EC 5.4.2.7). Catalysed by phosphoglucomutase / phosphopentomutase: Pgm2a.
* 2-Deoxy-D-ribose 5-phosphate <=> D-Glyceraldehyde 3-phosphate. 2-Deoxy-D-ribose 5-phosphate <=> D-Glyceraldehyde 3-phosphate + Acetaldehyde (R01066, EC 4.1.2.4). Catalysed by deoxyribose-phosphate aldolase: Dera (108675625).
* 2-Deoxy-D-ribose 5-phosphate <=> Deoxyribose. 2-Deoxy-D-ribose 5-phosphate + ADP <=> Deoxyribose + ATP (R02750, EC 2.7.1.15). Catalysed by ribokinase: 108670805.
* P1,P4-Bis(5'-xanthosyl) tetraphosphate <=> XTP. P1,P4-Bis(5'-xanthosyl) tetraphosphate + H2O <=> XTP + Xanthosine 5'-phosphate (R02805, EC 3.6.1.17). Catalysed by bis(5'-nucleosidyl)-tetraphosphatase: Apf.
* XTP <=> Xanthosine 5'-phosphate. XTP + H2O <=> Xanthosine 5'-phosphate + Diphosphate (R02720, EC 3.6.1.66). Catalysed by XTP/dITP diphosphohydrolase: 108675255.
* 5-Hydroxyindoleacetaldehyde <=> Serotonin. Serotonin + H2O + Oxygen <=> 5-Hydroxyindoleacetaldehyde + Ammonia + Hydrogen peroxide (R02908, EC 1.4.3.4). Catalysed by monoamine oxidase: shps.
* Pantetheine <=> Pantetheine 4'-phosphate. ATP + Pantetheine <=> ADP + Pantetheine 4'-phosphate (R02971, EC 2.7.1.33). Catalysed by type II pantothenate kinase: fbl.
* Pantetheine <=> Pantothenate. Pantetheine + H2O <=> Pantothenate + Cysteamine (R02973, EC 3.5.1.92). Catalysed by pantetheine hydrolase: 108667421.
* Leukotriene B4 <=> Leukotriene A4. Leukotriene A4 + H2O <=> Leukotriene B4 (R03057, EC 3.3.2.6). Catalysed by leukotriene-A4 hydrolase: 108677464.
* 5(S)-HPETE <=> 5(S)-HETE. 2 Glutathione + 5(S)-HPETE <=> Glutathione disulfide + 5(S)-HETE + H2O (R07034, EC 1.11.1.12). Catalysed by phospholipid-hydroperoxide glutathione peroxidase: Gtpx.
* 3-Mercaptolactate <=> Mercaptopyruvate. 3-Mercaptolactate + NAD+ <=> Mercaptopyruvate + NADH + H+ (R03104, EC 1.1.1.27). Catalysed by L-lactate dehydrogenase: 108671436.
* 4-Trimethylammoniobutanal <=> 4-Trimethylammoniobutanoate. 4-Trimethylammoniobutanal + NAD+ + H2O <=> 4-Trimethylammoniobutanoate + NADH + H+ (R03283, EC 1.2.1.3, 1.2.1.47). Catalysed by aldehyde dehydrogenase (NAD+): 108667391, Aldh, 108680353; aldehyde dehydrogenase family 9 member A1: 108664939; aldehyde dehydrogenase family 7 member A1: Aldh7A1.
* 4-Trimethylammoniobutanoate <=> Carnitine. 4-Trimethylammoniobutanoate + 2-Oxoglutarate + Oxygen <=> Carnitine + Succinate + CO2 (R02397, EC 1.14.11.1). Catalysed by gamma-butyrobetaine dioxygenase: 108665978, 108673585, 108679774.
* Protein lysine <=> Procollagen 5-hydroxy-L-lysine. Protein lysine + 2-Oxoglutarate + Oxygen <=> Procollagen 5-hydroxy-L-lysine + Succinate + CO2 (R03376, EC 1.14.11.4). Catalysed by procollagen-lysine,2-oxoglutarate 5-dioxygenase 1: 108673627; lysyl hydroxylase/galactosyltransferase/glucosyltransferase: 108679845.
* Procollagen 5-hydroxy-L-lysine <=> 5-(D-Galactosyloxy)-L-lysine-procollagen. UDP-alpha-D-galactose + Procollagen 5-hydroxy-L-lysine <=> UDP + 5-(D-Galactosyloxy)-L-lysine-procollagen (R03380, EC 2.4.1.50). Catalysed by collagen beta-1,O-galactosyltransferase: 108665877, 108677101, 108680305, 108683353; lysyl hydroxylase/galactosyltransferase/glucosyltransferase: 108679845.
* L-Hydroxylysine <=> 5-Phosphooxy-L-lysine. GTP + L-Hydroxylysine <=> GDP + 5-Phosphooxy-L-lysine (R03378, EC 2.7.1.81). Catalysed by hydroxylysine kinase: 108669111.
* N6,N6,N6-Trimethyl-L-lysine <=> (3S)-3-Hydroxy-N6,N6,N6-trimethyl-L-lysine. N6,N6,N6-Trimethyl-L-lysine + 2-Oxoglutarate + Oxygen <=> (3S)-3-Hydroxy-N6,N6,N6-trimethyl-L-lysine + Succinate + CO2 (R03451, EC 1.14.11.8). Catalysed by trimethyllysine dioxygenase: Tmlh (108673074).
* 1D-myo-Inositol 3,4,5,6-tetrakisphosphate <=> 1D-myo-Inositol 1,3,4,5,6-pentakisphosphate. ATP + 1D-myo-Inositol 3,4,5,6-tetrakisphosphate <=> ADP + 1D-myo-Inositol 1,3,4,5,6-pentakisphosphate (R03479, EC 2.7.1.134). Catalysed by inositol-1,3,4-trisphosphate 5/6-kinase / inositol-tetrakisphosphate 1-kinase: 108677926.
* Phylloquinone <=> Vitamin K1 epoxide. Phylloquinone + Oxidized dithiothreitol + H2O <=> Vitamin K1 epoxide + Dithiothreitol (R03511, EC 1.17.4.4). Catalysed by vitamin-K-epoxide reductase (warfarin-sensitive): Vkor (108676735).
* 2-Hydroxyglutarate <=> 2-Oxoglutarate. 2-Hydroxyglutarate + FAD <=> 2-Oxoglutarate + FADH2 (R03534, EC 1.1.99.2). Catalysed by 2-hydroxyglutarate dehydrogenase: L2HGDH (108668244).
* Carbamate <=> Carbamoyl phosphate. ATP + Carbamate <=> ADP + Carbamoyl phosphate (R01395, EC 6.3.5.5). Catalysed by carbamoyl-phosphate synthase / aspartate carbamoyltransferase / dihydroorotase: rudimentary.
* Hydrogen selenide <=> Selenophosphoric acid. ATP + Hydrogen selenide + H2O <=> AMP + Selenophosphoric acid + Orthophosphate (R03595, EC 2.7.9.3). Catalysed by selenide, water dikinase: Sps1 (108679398).
* Selenophosphoric acid <=> L-Selenocysteinyl-tRNA(Sec). O-Phosphoseryl-tRNA(Sec) + Selenophosphoric acid + H2O <=> L-Selenocysteinyl-tRNA(Sec) + 2 Orthophosphate (R08224, EC 2.9.1.2). Catalysed by O-phospho-L-seryl-tRNASec:L-selenocysteinyl-tRNA synthase: 108674145.
* Linoleate <=> Phosphatidylcholine. Phosphatidylcholine + H2O <=> 1-Acyl-sn-glycero-3-phosphocholine + Linoleate (R07064, EC 3.1.1.4). Catalysed by secretory phospholipase A2: 108677642, GXIVsPLA2; cytosolic phospholipase A2: 108668978; calcium-independent phospholipase A2: iPLA2-VIA.
* Glutaminyl-tRNA <=> L-Glutamine. ATP + L-Glutamine + tRNA(Gln) <=> AMP + Diphosphate + Glutaminyl-tRNA (R03652, EC 6.1.1.18). Catalysed by glutaminyl-tRNA synthetase: GlnRS (108681561).
* 5,6-Dihydroxyindole <=> Indole-5,6-quinone. 2 5,6-Dihydroxyindole + Oxygen <=> 2 Indole-5,6-quinone + 2 H2O (R04884, EC 1.14.18.1). Catalysed by tyrosinase: 108679769.
* 2-Dehydro-3-deoxy-L-fuconate <=> L-Fuconate. L-Fuconate <=> 2-Dehydro-3-deoxy-L-fuconate + H2O (R03688, EC 4.2.1.68). Catalysed by L-fuconate dehydratase: 108668093.
* Aminoacetone <=> Methylglyoxal. Aminoacetone + H2O + Oxygen <=> Methylglyoxal + Ammonia + Hydrogen peroxide (R02529, EC 1.4.3.4). Catalysed by monoamine oxidase: shps.
* Tryparedoxin <=> Tryparedoxin disulfide. Tryparedoxin + ROOH <=> Tryparedoxin disulfide + H2O + ROH (R08360, EC 1.11.1.-). Catalysed by cytosolic tryparedoxin peroxidase, trypanosomatid typical 2-Cys peroxiredoxin: 108666308, 108673306.
* Tryparedoxin <=> Tryparedoxin disulfide. 2'-Deoxyribonucleoside diphosphate + Tryparedoxin disulfide + H2O <=> Ribonucleoside diphosphate + Tryparedoxin (R08363, EC 1.17.4.1). Catalysed by ribonucleoside-diphosphate reductase subunit M1: RnrL; ribonucleoside-diphosphate reductase subunit M2: RnrS.
* Protein lysine <=> Protein N6-methyl-L-lysine. Protein lysine + S-Adenosyl-L-methionine <=> Protein N6-methyl-L-lysine + S-Adenosyl-L-homocysteine (R03875, EC 2.1.1.354, 2.1.1.355, 2.1.1.356, 2.1.1.357, 2.1.1.359, 2.1.1.360, 2.1.1.361, 2.1.1.367). Catalysed by [histone H3]-lysine9 N-methyltransferase (ecotropic virus integration site 1 protein): 108680046; [histone H3]-lysine4 N-trimethyltransferase ASH1L: 108666567; [histone H3]-lysine4 N-trimethyltransferase MLL5: upSET (108668025); [histone H3]-lysine9 N-trimethyltransferase SUV39H: Su(var)3-9 (108670619); [histone H3]-lysine9 N-trimethyltransferase EHMT: G9a (108677317); [histone H3]-lysine4 N-trimethyltransferase SETD1: 108668292; [histone H3]-lysine36 N-trimethyltransferase: Set2 (108675739); [histone H3]-lysine36 N-dimethyltransferase NSD2: NSD (108680821); [histone H3]-lysine4/36 N-trimethyltransferase SMYD: 108672533, 108672853, 108676059; [histone H3]-lysine79 N-trimethyltransferase: gpp (108678295); [histone H4]-lysine20 N-methyltransferase SETD8: 108667100; [histone H3]-lysine27 N-trimethyltransferase EZH2: E(z) (108673784); [histone H3]-lysine36 N-dimethyltransferase SETMAR: 108669686; [histone H3]-lysine4 N-trimethyltransferase ATXR3: 108675408.
* Protein N6-methyl-L-lysine <=> Protein N6,N6-dimethyl-L-lysine. S-Adenosyl-L-methionine + Protein N6-methyl-L-lysine <=> S-Adenosyl-L-homocysteine + Protein N6,N6-dimethyl-L-lysine (R04866, EC 2.1.1.354, 2.1.1.355, 2.1.1.356, 2.1.1.357, 2.1.1.359, 2.1.1.360, 2.1.1.362). Catalysed by [histone H3]-lysine4 N-trimethyltransferase ASH1L: 108666567; [histone H3]-lysine4 N-trimethyltransferase MLL5: upSET; [histone H3]-lysine9 N-trimethyltransferase SUV39H: Su(var)3-9; [histone H3]-lysine9 N-trimethyltransferase EHMT: G9a; [histone H3]-lysine4 N-trimethyltransferase SETD1: 108668292; [histone H3]-lysine36 N-trimethyltransferase: Set2; [histone H3]-lysine36 N-dimethyltransferase NSD2: NSD; [histone H3]-lysine4/36 N-trimethyltransferase SMYD: 108672533, 108672853, 108676059; [histone H3]-lysine79 N-trimethyltransferase: gpp; [histone H4]-N-methyl-L-lysine20 N-methyltransferase: 108673820; [histone H3]-lysine27 N-trimethyltransferase EZH2: E(z); [histone H3]-lysine36 N-dimethyltransferase SETMAR: 108669686; [histone H3]-lysine4 N-trimethyltransferase ATXR3: 108675408.
* Protein N6,N6-dimethyl-L-lysine <=> Protein N6,N6,N6-trimethyl-L-lysine. S-Adenosyl-L-methionine + Protein N6,N6-dimethyl-L-lysine <=> S-Adenosyl-L-homocysteine + Protein N6,N6,N6-trimethyl-L-lysine (R04867, EC 2.1.1.354, 2.1.1.355, 2.1.1.356, 2.1.1.359, 2.1.1.360, 2.1.1.366). Catalysed by [histone H3]-lysine4 N-trimethyltransferase ASH1L: 108666567; [histone H3]-lysine4 N-trimethyltransferase MLL5: upSET; [histone H3]-lysine9 N-trimethyltransferase SUV39H: Su(var)3-9; [histone H3]-lysine9 N-trimethyltransferase EHMT: G9a; [histone H3]-N6,N6-dimethyl-lysine9 N-methyltransferase: 108673081; [histone H3]-lysine4 N-trimethyltransferase SETD1: 108668292; [histone H3]-lysine36 N-trimethyltransferase: Set2; [histone H3]-lysine36 N-dimethyltransferase NSD2: NSD; [histone H3]-lysine4/36 N-trimethyltransferase SMYD: 108672533, 108672853, 108676059; [histone H3]-lysine79 N-trimethyltransferase: gpp; [histone H3]-lysine27 N-trimethyltransferase EZH2: E(z); [histone H3]-lysine4 N-trimethyltransferase ATXR3: 108675408.
* Glutaminyl-tRNA <=> L-Glutamyl-tRNA(Gln). Glutaminyl-tRNA + L-Glutamate + Orthophosphate + ADP <=> L-Glutamyl-tRNA(Gln) + L-Glutamine + ATP + H2O (R03905, EC 6.3.5.7). Catalysed by aspartyl-tRNA(Asn)/glutamyl-tRNA(Gln) amidotransferase subunit A: 108678550; aspartyl-tRNA(Asn)/glutamyl-tRNA(Gln) amidotransferase subunit B: GatB (108673644); aspartyl-tRNA(Asn)/glutamyl-tRNA(Gln) amidotransferase subunit C: GatC (108668412).
* 3-Hydroxyisovaleryl-CoA <=> 3-Methylcrotonyl-CoA. 3-Hydroxyisovaleryl-CoA <=> 3-Methylcrotonyl-CoA + H2O (R04137, EC 4.2.1.17). Catalysed by enoyl-CoA hydratase: 108671716, 108679571; enoyl-CoA hydratase / long-chain 3-hydroxyacyl-CoA dehydrogenase: Mtpalpha.
* 2-Acyl-1-alkyl-sn-glycero-3-phosphate <=> 1-Alkyl-2-acylglycerol. 2-Acyl-1-alkyl-sn-glycero-3-phosphate + H2O <=> 1-Alkyl-2-acylglycerol + Orthophosphate (R04162, EC 3.1.3.4). Catalysed by phospholipid phosphatase: 108676313, 108679043, 108679051.
